luteolinidin 5-O-glucoside biosynthesis in an organism or community that the file does not name
Subsystem of R_gnavus (DriesClose/Validation-PaRMMoSaHN), a genome-scale metabolic model of an organism or community that the file does not name. It holds 3 reactions and 1 gene.

1. (2S)-Flavan-4-ol:NADP+ 4-oxidoreductase (rxn02709_c0), EC 1.1.1.234
   NADP + (2S)-Flavan-4-ol <-> H+ + NADPH + (2S)-Flavanone  (cytosol)
   Genes: BPNJPA_01110

2. (2S)-flavan-4-ol:NADP+ 4-oxidoreductase (rxn03352_c0), EC 1.1.1.234
   NADP + Luteoforol <-> H+ + NADPH + Eriodictyol  (cytosol)
   Genes: BPNJPA_01110

3. (2S)-flavan-4-ol:NADP+ 4-oxidoreductase (rxn04462_c0), EC 1.1.1.234
   H+ + NADPH + Naringenin <-> NADP + Apiforol  (cytosol)
   Genes: BPNJPA_01110